DBVPG1788 (cdanielmachado/yeast_36_strains): Galactose metabolism
Organism: Saccharomyces cerevisiae S288C
8 reactions and 4 genes.
The model file names no subsystems; reactions are grouped by the subsystem or pathway that their identifiers have in BiGG, VMH, KEGG or MetaCyc, so a group may be only a fragment of its pathway.

1. Alpha D glucoside glucohydrase, EC 3.2.1.20, 3.2.1.22
   D Gal alpha 1 6D Glucose + H2O -> D-Galactose + D-Glucose  (cytosol)
   Genes: IMA4 [YJL221C]

2. Epimelibiose galactohydrolase, EC 3.2.1.22
   Epimelibiose + H2O -> D-Galactose + D-Mannose  (cytosol)
   Genes: YBR184W Closed in the default model.

3. 1 alpha D Galactosyl myo inositol galactohydrolase, EC 3.2.1.22
   1 alpha D Galactosyl myo inositol + H2O -> D-Galactose + Myo-Inositol  (cytosol)
   Genes: YBR184W Closed in the default model.

4. Galactose 1 phosphate uridylyltransferase, EC 2.7.7.10, 2.7.7.64
   Alpha-D-Galactose 1-phosphate + H+ + UTP <-> Diphosphate + UDPgalactose  (cytosol)
   Genes: GAL7 [YBR018C]

5. Galactosylglycerol galactohydrolase, EC 3.2.1.22
   Galactosylglycerol + H2O -> D-Galactose + Glycerol  (cytosol)
   Genes: YBR184W Closed in the default model.

6. Melibiitol galactohydrolase, EC 3.2.1.22
   H2O + Melibiitol -> D-Galactose + D-Sorbitol  (cytosol)
   Genes: YBR184W Closed in the default model.

7. Raffinose galactohydrolase, EC 3.2.1, 3.2.1.22
   H2O + Raffinose -> D-Galactose + Sucrose  (cytosol)
   Genes: YBR184W Closed in the default model.

8. Sucrose hydrolyzing enxyme  extracellular, EC 2.4.1.10, 2.4.1.4, 2.4.1.9
   H2O + Sucrose -> D-Fructose + D-Glucose  (extracellular space)
   Genes: SUC2 [YIL162W]